AGORA2 Escherichia coli 2719100: Biotin metabolism
Organism: Escherichia coli 2719100
19 reactions and 12 genes.

1. 8-amino-7-oxononanoate synthase, EC 2.3.1.47
   L-alanine + H+ + Pimeloyl-CoA ⇌ 8-Amino-7-oxononanoate + CO2 + CoA  (cytosol)

2. adenosylmethionine-8-amino-7-oxononanoate transaminase, EC 2.6.1.62
   8-Amino-7-oxononanoate + S-Adenosyl-L-methionine ⇌ S-Adenosyl-4-methylthio-2-oxobutanoate + 7,8-Diaminononanoate  (cytosol)
   Genes: 1116119.3.1119.peg

3. dethiobiotin synthase, EC 6.3.3.3
   ATP + CO2 + 7,8-Diaminononanoate → ADP + Dethiobiotin + 3 H+ + phosphate  (cytosol)
   Genes: 1116119.3.1123.peg or 1116119.3.2149.peg

4. Biotin synthase, EC 2.8.1.6
   S-Adenosyl-L-methionine + Dethiobiotin + Sulfur → Biotin + 5-Deoxyadenosine + H+ + L-methionine  (cytosol)
   Genes: 1116119.3.1120.peg

5. Biotin-amide amidohydrolase
   Biotin amide + H2O ⇌ Biotin + Ammonium  (cytosol)
   Genes: WP_001295506.1 or EC2719100_RS24280

6. Biotin sulfoxide reductase, EC 1.-.-.-
   d-biotin d-sulfoxide + H+ + NADH → Biotin + H2O + NAD+  (cytosol)
   Genes: EC2719100_RS21905

7. Biotin sulfoxide reductase, EC 1.-.-.-
   d-biotin d-sulfoxide + H+ + NADPH → Biotin + H2O + NADP+  (cytosol)
   Genes: EC2719100_RS21905

8. biotin-carboxyl-carrier-protein:carbon-dioxide ligase (ADP-forming)
   Holocarboxylase (biotin covalent bound to Lys residue of apoC) + ATP + Bicarbonate → ADP + Carboxybiotin-carboxyl-carrier protein + H+ + phosphate  (cytosol)
   Genes: (EC2719100_RS24595 and unknown gene and EC2719100_RS20495 and EC2719100_RS20490) or WP_000815572.1

9. Biotinidase (Biotin), EC 3.5.1.12
   Biocytin + H2O → Biotin + L-lysine  (cytosol)
   Genes: WP_001295506.1 or EC2719100_RS24280

10. Malonyl-CoA methyltransferase BioC, EC 2.1.1.197
   S-Adenosyl-L-methionine + Malonyl-CoA → S-Adenosyl-L-homocysteine + Malonyl-CoA methyl ester  (cytosol)

11. Malonyl-CoA condensation catalyzed by FabH
   H+ + Malonyl-[acyl-carrier protein] + Malonyl-CoA methyl ester → 3-ketoglutaryl-ACP methyl ester + CO2 + CoA  (cytosol)

12. 3-ketoacyl-ACP-reductase (FabG)
   3-ketoglutaryl-ACP methyl ester + H+ + NADPH → 3-hydroxyglutaryl-ACP methyl ester + NADP+  (cytosol)

13. 3-hydroxyacyl-ACP-dehydratase (FabZ)
   3-hydroxyglutaryl-ACP methyl ester → Enoylglutaryl-ACP methyl ester + H2O  (cytosol)

14. Enoyl-ACP-reductase (FabI)
   Enoylglutaryl-ACP methyl ester + H+ + NADPH → Glutaryl-ACP methyl ester + NADP+  (cytosol)

15. Glutaryl-ACP condensation catalyzed by FabB or FabF
   Glutaryl-ACP methyl ester + H+ + Malonyl-[acyl-carrier protein] → 3-ketopimeloyl-ACP methyl ester + acyl carrier protein + CO2  (cytosol)

16. 3-ketoacyl-ACP-reductase (FabG)
   3-ketopimeloyl-ACP methyl ester + H+ + NADPH → 3-hydroxypimeloyl-ACP methyl ester + NADP+  (cytosol)

17. 3-hydroxyacyl-ACP-dehydratase (FabZ)
   3-hydroxypimeloyl-ACP methyl ester → Enoylpimeloyl-ACP methyl ester + H2O  (cytosol)

18. Enoyl-ACP-reductase (FabI)
   Enoylpimeloyl-ACP methyl ester + H+ + NADPH → NADP+ + Pimeloyl-ACP methyl ester  (cytosol)

19. Cleavage of ester from pimeloyl-ACP methyl ester (BioH), EC 3.1.1.85
   H2O + Pimeloyl-ACP methyl ester → H+ + methanol + Pimeloyl-ACP  (cytosol)
   Genes: 1116119.3.4197_4.peg